177416.18 (emmamglass/PATHGENN): Benzoate degradation
Organism: Francisella tularensis subsp. tularensis SCHU S4
5 reactions and 6 genes.
The model file names no subsystems; reactions are grouped by the subsystem or pathway that their identifiers have in BiGG, VMH, KEGG or MetaCyc, so a group may be only a fragment of its pathway.
The model names genes by KEGG entries, such as ftu:FTT_1530. These are probably homologs, not this organism's own genes.

reaction | equation | compartment | EC | gene rule | PMID
3-hydroxypimeloyl-CoA:NAD+ oxidoreductase | 3-Hydroxypimelyl-CoA + NAD ⇌ 3-Ketopimelyl-CoA + NADH + H+ | cytosol | 1.1.1.259 | ftu:FTT_1530 | -
dicarboxylate 3oxoacyl-coa thiolase (c7:0) | 3-Ketopimelyl-CoA + CoA ⇌ Glutaryl-CoA + Acetyl-CoA | cytosol | 2.3.1.- | ftu:FTT_1531 | -
rxn07630 | 4-Oxalomesaconate ⇌ 4-Carboxy-2-hydroxyhexa-2,4-dienedioate | cytosol | 5.3.3.10 | mars:A8C75_18855 or ppf:Pput_1360 | -
4-Carboxymuconolactone carboxy-lyase | 4-Carboxymuconolactone + H+ → CO2 + 3-oxoadipate-enol-lactone | cytosol | 4.1.1.44 | fad:CDH04_06500 | -
4-Carboxymethylbut-3-en-4-olide enol-lactonohydrolase | 3-oxoadipate-enol-lactone + H2O ⇌ 3-Oxoadipate + H+ | cytosol | 3.1.1.24 | shal:SHALO_1878 | -

Genes: ftu:FTT_1531, ftu:FTT_1530, mars:A8C75_18855, ppf:Pput_1360, shal:SHALO_1878, fad:CDH04_06500